Arginine biosynthesis - Dokdonia sp. Dokd-P16
KEGG pathway dod00220
Organism: Dokdonia sp. Dokd-P16 (Prokaryotes > Bacteria > Bacteroidota > Dokdonia)
The steps and any description are KEGG's general ones. This genome's genes are matched to them by orthology.
Class: Metabolism > Amino acid metabolism

Arginine biosynthesis, glutamate => acetylcitrulline => arginine (module M00845, partly present):
1. L-Glutamate => N-Acetyl-L-glutamate. Reaction R00259. No gene is listed for this step.
2. N-Acetyl-L-glutamate => N-Acetyl-L-glutamate 5-phosphate. ATP + N-Acetyl-L-glutamate <=> ADP + N-Acetyl-L-glutamate 5-phosphate (R02649, EC 2.7.2.8). Catalysed by acetylglutamate kinase: argB (DCS32_00835).
3. N-Acetyl-L-glutamate 5-phosphate => N-Acetyl-L-glutamate 5-semialdehyde. N-Acetyl-L-glutamate 5-semialdehyde + Orthophosphate + NADP+ <=> N-Acetyl-L-glutamate 5-phosphate + NADPH + H+ (R03443, EC 1.2.1.38). Catalysed by N-acetyl-gamma-glutamyl-phosphate reductase: DCS32_00855.
4. N-Acetyl-L-glutamate 5-semialdehyde => N-Acetylornithine. N-Acetylornithine + 2-Oxoglutarate <=> N-Acetyl-L-glutamate 5-semialdehyde + L-Glutamate (R02283, EC 2.6.1.11). Catalysed by acetylornithine/N-succinyldiaminopimelate aminotransferase: DCS32_00845, DCS32_00710.
5. N-Acetylornithine + Carbamoyl phosphate => N-Acetyl-L-citrulline. Reaction R07245. No gene is listed for this step.
6. N-Acetyl-L-citrulline => L-Citrulline. N-Acetyl-L-citrulline + H2O <=> Acetate + L-Citrulline (R09107, EC 3.5.1.16). Catalysed by acetylornithine deacetylase: DCS32_00830.
7. L-Citrulline + L-Aspartate => N-(L-Arginino)succinate. ATP + L-Citrulline + L-Aspartate <=> AMP + Diphosphate + N-(L-Arginino)succinate (R01954, EC 6.3.4.5). Catalysed by argininosuccinate synthase: argG (DCS32_00860).
8. N-(L-Arginino)succinate => L-Arginine + Fumarate. N-(L-Arginino)succinate <=> Fumarate + L-Arginine (R01086, EC 4.3.2.1). Catalysed by argininosuccinate lyase: argH (DCS32_00825).

Ornithine-ammonia cycle (module M00978, partly present):
1. Ammonia => L-Glutamine. ATP + L-Glutamate + Ammonia <=> ADP + Orthophosphate + L-Glutamine (R00253, EC 6.3.1.2). Catalysed by glutamine synthetase: DCS32_11495, DCS32_11500.
2. L-Glutamine => Carbamoyl phosphate. 2 ATP + L-Glutamine + HCO3- + H2O <=> 2 ADP + Orthophosphate + L-Glutamate + Carbamoyl phosphate (R00575, EC 6.3.5.5). Catalysed by carbamoyl-phosphate synthase large subunit: DCS32_00695; carbamoyl-phosphate synthase small subunit: DCS32_02540.
3. Carbamoyl phosphate => L-Citrulline. Reaction R01398. No gene is listed for this step.
4. L-Citrulline => N-(L-Arginino)succinate. Reaction R01954 (argG), as in step 7 of module M00845.
5. N-(L-Arginino)succinate => L-Arginine. Reaction R01086 (argH), as in step 8 of module M00845.
6. L-Arginine => CO2 + Ammonia. Reaction R13308. No gene is listed for this step.

Further reactions:
  N-Acetylornithine => L-Ornithine. N-Acetylornithine + H2O <=> Acetate + L-Ornithine (R00669, EC 3.5.1.16). Catalysed by acetylornithine deacetylase: DCS32_00830.
  L-Glutamate <=> Ammonia. L-Glutamate + NAD+ + H2O <=> 2-Oxoglutarate + Ammonia + NADH + H+ (R00243, EC 1.4.1.2). Catalysed by glutamate dehydrogenase: DCS32_10535.
  L-Glutamate <=> Ammonia. L-Glutamate + NADP+ + H2O <=> 2-Oxoglutarate + Ammonia + NADPH + H+ (R00248, EC 1.4.1.4). Catalysed by glutamate dehydrogenase (NADP+): DCS32_05480.
  L-Glutamine => Ammonia. L-Glutamine + H2O <=> L-Glutamate + Ammonia (R00256, EC 3.5.1.2, 6.3.5.5). Catalysed by glutaminase: DCS32_08495; carbamoyl-phosphate synthase large subunit: DCS32_00695; carbamoyl-phosphate synthase small subunit: DCS32_02540.
  2-Oxoglutarate => L-Glutamate. L-Aspartate + 2-Oxoglutarate <=> Oxaloacetate + L-Glutamate (R00355, EC 2.6.1.1). Catalysed by aspartate aminotransferase: DCS32_02500, DCS32_02920.
